One subsystem of AGORA2 Mycoplasma hyopneumoniae 232, a genome-scale metabolic model of Mycoplasma hyopneumoniae 232, version 2.01: 6 reactions and 6 genes.
Reactions are grouped by the subsystem they have in other AGORA2 strains.

reaction | equation | compartment | EC | gene rule | PMID
inositol 2 dehydrogenase | myo-inositol + NAD+ -> 2-Inosose + H+ + NADH | cytoplasm | 1.1.1.18 | MHP_RS00735 or WP_011205988.1 | -
2-Inosose dehydratase | 2-Inosose -> D-2,3-Diketo 4-deoxy-epi-inositol + H2O | cytoplasm | 4.2.1.44 | MHP_RS00755 | -
D-2,3-Diketo 4-deoxy-epi-inositol dehydratase | D-2,3-Diketo 4-deoxy-epi-inositol + H2O -> 2-deoxy-5-keto-D-gluconic acid + H+ | cytoplasm | 3.7.1 | MHP_RS00760 | -
5-deoxy-glucuronate isomerase (EC 5.3.1.-) | 5-Deoxy glucuronic acid <-> 2-deoxy-5-keto-D-gluconic acid | cytoplasm | 5.3.1.30 | MHP_RS00770 | -
2-Deoxy-5-Keto-D-gluconate kinase | ATP + 2-deoxy-5-keto-D-gluconic acid -> ADP + 6-phosphonato-5-dehydro-2-deoxy-D-gluconate(3-) + H+ | cytoplasm | 2.7.1.92 | MHP_RS00775 and MHP_RS00770 | -
D-2,3-Dikety 4-deoxy-epi-inisitol dehydratase | D-2,3-Diketo 4-deoxy-epi-inositol + H2O -> 5-Deoxy glucuronic acid + H+ | cytoplasm | 3.7.1.22 | MHP_RS00760 | -

Genes: MHP_RS00755, MHP_RS00770, MHP_RS00775, MHP_RS00760, MHP_RS00735, WP_011205988.1

Subsystem: Inositol phosphate metabolism